One subsystem of Lactobacillus plantarum strain D13 (Tjmoutinho/Lactobacillus), a genome-scale metabolic model of Lactiplantibacillus plantarum: 111 reactions and 122 genes.
The model file names no subsystems; reactions are grouped by the subsystem or pathway that their identifiers have in BiGG, VMH, KEGG or MetaCyc, so a group may be only a fragment of its pathway.

1. hydrogenase (ubiquinone-8: 2 protons), EC 1.18.99.1
   2 H+ [cytosol] + H2 [cytosol] + Ubiquinone-8 [cytosol] => 2 H+ [extracellular] + Ubiquinol-8 [cytosol]
   Genes: 1590_._594_._peg_._3013

2. L-methionine R-oxide transport via ABC system
   H2O [cytosol] + ATP [cytosol] + L-methionine R-oxide [extracellular] => ADP [cytosol] + Phosphate [cytosol] + H+ [cytosol] + L-methionine R-oxide [cytosol]
   Genes: (1590_._594_._peg_._1237 or 1590_._594_._peg_._1619) and (1590_._594_._peg_._1238 or 1590_._594_._peg_._1618)

3. Lead (Pb+2) ABC transporter
   H2O [cytosol] + ATP [cytosol] + Pb [cytosol] => ADP [cytosol] + Phosphate [cytosol] + H+ [cytosol] + Pb [extracellular]
   Genes: 1590_._594_._peg_._1838 or 1590_._594_._peg_._2830 or 1590_._594_._peg_._312

4. glycine transport in/out via proton symport, EC 2.A.3.1.-
   Glycine [extracellular] + H+ [extracellular] <=> Glycine [cytosol] + H+ [cytosol]
   Genes: 1590_._594_._peg_._1562 or 1590_._594_._peg_._1817 or 1590_._594_._peg_._2589

5. oligopeptide-transporting ATPase, EC 3.6.3.23, 3.A.1.5.-
   H2O [cytosol] + ATP [cytosol] + L-alanylglycine [extracellular] => ADP [cytosol] + Phosphate [cytosol] + H+ [cytosol] + L-alanylglycine [cytosol]
   Genes: 1590_._594_._peg_._1873 or 1590_._594_._peg_._1871 or 1590_._594_._peg_._1872 or (1590_._594_._peg_._1869 or 1590_._594_._peg_._488 or 1590_._594_._peg_._507 or 1590_._594_._peg_._572 or 1590_._594_._peg_._666 or 1590_._594_._peg_._667 or 1590_._594_._peg_._884)

6. Dipeptide transport via ABC system (ala-thr), EC 3.A.1.5.-
   H2O [cytosol] + ATP [cytosol] + ala-L-Thr-L [extracellular] => ADP [cytosol] + Phosphate [cytosol] + H+ [cytosol] + ala-L-Thr-L [cytosol]
   Genes: 1590_._594_._peg_._1873 or 1590_._594_._peg_._1871 or 1590_._594_._peg_._1872 or (1590_._594_._peg_._1869 or 1590_._594_._peg_._488 or 1590_._594_._peg_._507 or 1590_._594_._peg_._572 or 1590_._594_._peg_._666 or 1590_._594_._peg_._667 or 1590_._594_._peg_._884)

7. Dipeptide transport via ABC system (ala-glu), EC 3.A.1.5.-
   H2O [cytosol] + ATP [cytosol] + ala-L-glu-L [extracellular] => ADP [cytosol] + Phosphate [cytosol] + H+ [cytosol] + ala-L-glu-L [cytosol]
   Genes: 1590_._594_._peg_._1873 or 1590_._594_._peg_._1871 or 1590_._594_._peg_._1872 or (1590_._594_._peg_._1869 or 1590_._594_._peg_._488 or 1590_._594_._peg_._507 or 1590_._594_._peg_._572 or 1590_._594_._peg_._666 or 1590_._594_._peg_._667 or 1590_._594_._peg_._884)

8. salicin transport via PEP:Pyr PTS
   Phosphoenolpyruvate [cytosol] + Salicin [extracellular] <=> Pyruvate [cytosol] + Salicin-6P [cytosol]
   Genes: (1590_._594_._peg_._1021 or 1590_._594_._peg_._1116 or 1590_._594_._peg_._1129 or 1590_._594_._peg_._2210 or 1590_._594_._peg_._2736 or 1590_._594_._peg_._3281) and (1590_._594_._peg_._1021 or 1590_._594_._peg_._1116 or 1590_._594_._peg_._1129 or 1590_._594_._peg_._2210 or 1590_._594_._peg_._3281) and (1590_._594_._peg_._1021 or 1590_._594_._peg_._1116 or 1590_._594_._peg_._1129 or 1590_._594_._peg_._3281) and 1590_._594_._peg_._1880

9. D-glucosamine transport via PEP:Pyr PTS
   Phosphoenolpyruvate [cytosol] + GLUM [extracellular] <=> Pyruvate [cytosol] + D-Glucosamine phosphate [cytosol]
   Genes: 1590_._594_._peg_._1880

10. D-fructose transport via PEP:Pyr PTS
   Phosphoenolpyruvate [cytosol] + D-Fructose [extracellular] <=> Pyruvate [cytosol] + D-fructose-1-phosphate [cytosol]
   Genes: (1590_._594_._peg_._1125 or 1590_._594_._peg_._1403) and (1590_._594_._peg_._1125 or 1590_._594_._peg_._1403) and 1590_._594_._peg_._1403 and 1590_._594_._peg_._1880

11. mannitol transport via PEP:Pyr PTS
   Phosphoenolpyruvate [cytosol] + D-Mannitol [extracellular] <=> Pyruvate [cytosol] + D-mannitol-1-phosphate [cytosol]
   Genes: 1590_._594_._peg_._1880 and 1590_._594_._peg_._694 and 1590_._594_._peg_._694 and 1590_._594_._peg_._696

12. maltose transport via PEP:Pyr PTS
   Phosphoenolpyruvate [cytosol] + Maltose [extracellular] <=> Pyruvate [cytosol] + maltose-6-phosphate [cytosol]
   Genes: 1590_._594_._peg_._1880

13. sucrose transport via PEP:Pyr PTS
   Phosphoenolpyruvate [cytosol] + Sucrose [extracellular] <=> Pyruvate [cytosol] + 6-Phosphosucrose [cytosol]
   Genes: (1590_._594_._peg_._2220 or 1590_._594_._peg_._653) and (1590_._594_._peg_._2220 or 1590_._594_._peg_._653) and 1590_._594_._peg_._1880

14. Galactitol transport via PEP:Pyr PTS
   Phosphoenolpyruvate [cytosol] + Dulcose [extracellular] <=> Pyruvate [cytosol] + Galactitol 1-phosphate [cytosol]
   Genes: (1590_._594_._peg_._1097 or 1590_._594_._peg_._786 or 1590_._594_._peg_._787) and 1590_._594_._peg_._1096 and 1590_._594_._peg_._1880

15. N-Acetyl-D-glucosamine transport via PEP:Pyr PTS
   Phosphoenolpyruvate [cytosol] + N-Acetyl-D-glucosamine [extracellular] <=> Pyruvate [cytosol] + N-Acetyl-D-glucosamine 6-phosphate [cytosol]
   Genes: (1590_._594_._peg_._1751 or 1590_._594_._peg_._394) and (1590_._594_._peg_._1751 or 1590_._594_._peg_._394) and 1590_._594_._peg_._1880

16. arbutin transport via PEP:Pyr PTS
   Phosphoenolpyruvate [cytosol] + Ursin [extracellular] <=> Pyruvate [cytosol] + Arbutin-6P [cytosol]
   Genes: (1590_._594_._peg_._1021 or 1590_._594_._peg_._1116 or 1590_._594_._peg_._1129 or 1590_._594_._peg_._2210 or 1590_._594_._peg_._2736 or 1590_._594_._peg_._3281) and (1590_._594_._peg_._1021 or 1590_._594_._peg_._1116 or 1590_._594_._peg_._1129 or 1590_._594_._peg_._2210 or 1590_._594_._peg_._3281) and (1590_._594_._peg_._1021 or 1590_._594_._peg_._1116 or 1590_._594_._peg_._1129 or 1590_._594_._peg_._3281) and 1590_._594_._peg_._1880

17. D-sorbitol transport via PEP:Pyr PTS
   Phosphoenolpyruvate [cytosol] + Sorbitol [extracellular] <=> Pyruvate [cytosol] + Sorbitol 6-phosphate [cytosol]
   Genes: (1590_._594_._peg_._1929 or 1590_._594_._peg_._2573) and 1590_._594_._peg_._1880 and 1590_._594_._peg_._1931

18. D-mannose transport via PEP:Pyr PTS
   Phosphoenolpyruvate [cytosol] + D-Mannose [extracellular] <=> Pyruvate [cytosol] + D-mannose-6-phosphate [cytosol]
   Genes: 1590_._594_._peg_._2691 or ((1590_._594_._peg_._2687 or 1590_._594_._peg_._2688 or 1590_._594_._peg_._2693) and (1590_._594_._peg_._2687 or 1590_._594_._peg_._2688 or 1590_._594_._peg_._2693) and 1590_._594_._peg_._1880 and 1590_._594_._peg_._2692)

19. D-glucose transport via PEP:Pyr PTS
   D-Glucose [extracellular] + Phosphoenolpyruvate [cytosol] <=> Pyruvate [cytosol] + D-glucose-6-phosphate [cytosol]
   Genes: 1590_._594_._peg_._1880

20. trehalose transport via PEP:Pyr PTS
   Phosphoenolpyruvate [cytosol] + TRHL [extracellular] <=> Pyruvate [cytosol] + Trehalose 6-phosphate [cytosol]
   Genes: (1590_._594_._peg_._2202 or 1590_._594_._peg_._724 or 1590_._594_._peg_._725) and (1590_._594_._peg_._2202 or 1590_._594_._peg_._724 or 1590_._594_._peg_._725) and 1590_._594_._peg_._1880

21. cellobiose transport via PEP:Pyr PTS
   Phosphoenolpyruvate [cytosol] + CELB [extracellular] <=> Pyruvate [cytosol] + cellobiose 6-phoshate [cytosol]
   Genes: ((1590_._594_._peg_._1141 or 1590_._594_._peg_._2737 or 1590_._594_._peg_._2989 or 1590_._594_._peg_._3123 or 1590_._594_._peg_._3126 or 1590_._594_._peg_._359 or 1590_._594_._peg_._707 or 1590_._594_._peg_._708 or 1590_._594_._peg_._745) and (1590_._594_._peg_._1897 or 1590_._594_._peg_._2735)) or (1590_._594_._peg_._1898 or 1590_._594_._peg_._2736 or 1590_._594_._peg_._360)

22. Cadmium-translocating P-type ATPase, EC 3.6.3.3, 3.6.3.46, 3.A.3.-.-
   H2O [cytosol] + ATP [cytosol] + Cd2+ [cytosol] => ADP [cytosol] + Phosphate [cytosol] + H+ [cytosol] + Cd2+ [extracellular]
   Genes: 1590_._594_._peg_._1838 or 1590_._594_._peg_._2830 or 1590_._594_._peg_._312

23. ATP phosphohydrolase (glycerol-3-phosphate-importing), EC 3.6.3.20, 7.6.2.j
   H2O [cytosol] + ATP [cytosol] + Glycerol-3-phosphate [extracellular] => ADP [cytosol] + Phosphate [cytosol] + H+ [cytosol] + Glycerol-3-phosphate [cytosol]
   Genes: 1590_._594_._peg_._2062 or 1590_._594_._peg_._2063

24. H2Ot5
   H2O [cytosol] => H2O [extracellular]

25. Na+/glutamate symport
   L-Glutamate [extracellular] + Na+ [extracellular] <=> L-Glutamate [cytosol] + Na+ [cytosol]
   Genes: 1590_._594_._peg_._2156

26. L-arabinose transport via proton symport
   H+ [extracellular] + L-Arabinose [extracellular] <=> H+ [cytosol] + L-Arabinose [cytosol]
   Genes: 1590_._594_._peg_._1087

27. oligopeptide-transporting ATPase, EC 3.6.3.23, 3.A.1.5.-
   H2O [cytosol] + ATP [cytosol] + Cys-Gly [extracellular] => ADP [cytosol] + Phosphate [cytosol] + H+ [cytosol] + Cys-Gly [cytosol]
   Genes: 1590_._594_._peg_._1873 or 1590_._594_._peg_._1871 or 1590_._594_._peg_._1872 or (1590_._594_._peg_._1869 or 1590_._594_._peg_._488 or 1590_._594_._peg_._507 or 1590_._594_._peg_._572 or 1590_._594_._peg_._666 or 1590_._594_._peg_._667 or 1590_._594_._peg_._884)

28. D-gluconate transport via proton symport, reversible
   H+ [extracellular] + GLCN [extracellular] <=> H+ [cytosol] + GLCN [cytosol]
   Genes: 1590_._594_._peg_._1859

29. Ammonia transport via diffusion
   NH3 [extracellular] <=> NH3 [cytosol]
   Genes: 1590_._594_._peg_._225

30. iron (II) transport via ABC system
   H2O [cytosol] + ATP [cytosol] + Fe2+ [extracellular] => ADP [cytosol] + Phosphate [cytosol] + H+ [cytosol] + Fe2+ [cytosol]
   Genes: 1590_._594_._peg_._29

31. oligopeptide-transporting ATPase, EC 3.6.3.23, 3.A.1.5.-
   H2O [cytosol] + ATP [cytosol] + Gly-Met [extracellular] => ADP [cytosol] + Phosphate [cytosol] + H+ [cytosol] + Gly-Met [cytosol]
   Genes: 1590_._594_._peg_._1873 or 1590_._594_._peg_._1871 or 1590_._594_._peg_._1872 or (1590_._594_._peg_._1869 or 1590_._594_._peg_._488 or 1590_._594_._peg_._507 or 1590_._594_._peg_._572 or 1590_._594_._peg_._666 or 1590_._594_._peg_._667 or 1590_._594_._peg_._884)

32. phosphate-transporting ATPase, EC 3.6.3.27, 3.A.1.7.-, 7.3.2.1
   H2O [cytosol] + ATP [cytosol] + Phosphate [extracellular] <=> ADP [cytosol] + 2 Phosphate [cytosol] + H+ [cytosol]
   Genes: (1590_._594_._peg_._840 or 1590_._594_._peg_._850) and (1590_._594_._peg_._853 or 1590_._594_._peg_._854) and 1590_._594_._peg_._851 and 1590_._594_._peg_._852

33. nonpolar-amino-acid-transporting ATPase, EC 3.6.3.22
   H2O [cytosol] + ATP [cytosol] + L-Methionine [extracellular] => ADP [cytosol] + Phosphate [cytosol] + L-Methionine [cytosol] + H+ [cytosol]
   Genes: (1590_._594_._peg_._1237 or 1590_._594_._peg_._1619) and (1590_._594_._peg_._1238 or 1590_._594_._peg_._1618)

34. cytochrome oxidase bo3 (ubiquinol-8: 2.5 protons)
   0.5 O2 [cytosol] + 2.5 H+ [cytosol] + Ubiquinol-8 [cytosol] => H2O [cytosol] + 2.5 H+ [extracellular] + Ubiquinone-8 [cytosol]
   Genes: 1590_._594_._peg_._3012 and 1590_._594_._peg_._3013

35. Choline ABC transport
   H2O [cytosol] + ATP [cytosol] + Choline sulfate [extracellular] => ADP [cytosol] + Phosphate [cytosol] + H+ [cytosol] + Choline sulfate [cytosol]
   Genes: 1590_._594_._peg_._155

36. zinc transport via ABC system, EC 3.A.1.15.-, 7.2.2.s
   H2O [cytosol] + ATP [cytosol] + Zn2+ [extracellular] => ADP [cytosol] + Phosphate [cytosol] + Zn2+ [cytosol] + H+ [cytosol]
   Genes: 1590_._594_._peg_._3101

37. choline transport via ABC system
   H2O [cytosol] + ATP [cytosol] + Choline [extracellular] => ADP [cytosol] + Phosphate [cytosol] + H+ [cytosol] + Choline [cytosol]
   Genes: 1590_._594_._peg_._155

38. oligopeptide-transporting ATPase, EC 3.6.3.23, 3.A.1.5.-
   H2O [cytosol] + ATP [cytosol] + ala-L-asp-L [extracellular] => ADP [cytosol] + Phosphate [cytosol] + H+ [cytosol] + ala-L-asp-L [cytosol]
   Genes: 1590_._594_._peg_._1873 or 1590_._594_._peg_._1871 or 1590_._594_._peg_._1872 or (1590_._594_._peg_._1869 or 1590_._594_._peg_._488 or 1590_._594_._peg_._507 or 1590_._594_._peg_._572 or 1590_._594_._peg_._666 or 1590_._594_._peg_._667 or 1590_._594_._peg_._884)

39. Gly-Phe ABC transporters, EC 3.A.1.5.-
   H2O [cytosol] + ATP [cytosol] + Gly-Phe [extracellular] => ADP [cytosol] + Phosphate [cytosol] + H+ [cytosol] + Gly-Phe [cytosol]
   Genes: 1590_._594_._peg_._1873 or 1590_._594_._peg_._1871 or 1590_._594_._peg_._1872 or (1590_._594_._peg_._1869 or 1590_._594_._peg_._488 or 1590_._594_._peg_._507 or 1590_._594_._peg_._572 or 1590_._594_._peg_._666 or 1590_._594_._peg_._667 or 1590_._594_._peg_._884)

40. D-serine transport via proton symport, EC 2.A.3.1.-
   H+ [extracellular] + D-Serine [extracellular] <=> H+ [cytosol] + D-Serine [cytosol]
   Genes: 1590_._594_._peg_._1562 or 1590_._594_._peg_._1817 or 1590_._594_._peg_._2589

41. SERt2, EC 2.A.42.-.-
   L-Serine [extracellular] + H+ [extracellular] <=> L-Serine [cytosol] + H+ [cytosol]
   Genes: (1590_._594_._peg_._1562 or 1590_._594_._peg_._1817 or 1590_._594_._peg_._2589) or 1590_._594_._peg_._3082

42. D-xylose transport in via proton symport
   H+ [extracellular] + Xylose [extracellular] <=> H+ [cytosol] + Xylose [cytosol]
   Genes: 1590_._594_._peg_._1087 or (1590_._594_._peg_._240 or 1590_._594_._peg_._930)

43. ferrichrome transport via ABC system
   H2O [cytosol] + ATP [cytosol] + Ferrichrome [extracellular] => ADP [cytosol] + Phosphate [cytosol] + H+ [cytosol] + Ferrichrome [cytosol]
   Genes: 1590_._594_._peg_._2143

44. D-methionine transport via ABC system, EC 7.4.2.j
   H2O [cytosol] + ATP [cytosol] + D-Methionine [extracellular] => ADP [cytosol] + Phosphate [cytosol] + H+ [cytosol] + D-Methionine [cytosol]
   Genes: (1590_._594_._peg_._1237 or 1590_._594_._peg_._1619) and (1590_._594_._peg_._1238 or 1590_._594_._peg_._1618)

45. Butyro-betaine ABC transport
   H2O [cytosol] + ATP [cytosol] + Butyro-betaine [extracellular] => ADP [cytosol] + Phosphate [cytosol] + H+ [cytosol] + Butyro-betaine [cytosol]
   Genes: 1590_._594_._peg_._209 and 1590_._594_._peg_._210 and 1590_._594_._peg_._210

46. Gly-Cys ABC transporters, EC 3.A.1.5.-
   H2O [cytosol] + ATP [cytosol] + Gly-Cys [extracellular] => ADP [cytosol] + Phosphate [cytosol] + H+ [cytosol] + Gly-Cys [cytosol]
   Genes: 1590_._594_._peg_._1873 or 1590_._594_._peg_._1871 or 1590_._594_._peg_._1872 or (1590_._594_._peg_._1869 or 1590_._594_._peg_._488 or 1590_._594_._peg_._507 or 1590_._594_._peg_._572 or 1590_._594_._peg_._666 or 1590_._594_._peg_._667 or 1590_._594_._peg_._884)

47. Xanthine ion-coupled transport, EC 2.A.40.-.-
   H+ [extracellular] + XAN [extracellular] <=> H+ [cytosol] + XAN [cytosol]
   Genes: 1590_._594_._peg_._2363

48. oligopeptide-transporting ATPase, EC 3.6.3.23, 3.A.1.5.-
   H2O [cytosol] + ATP [cytosol] + Gly-Gln [extracellular] => ADP [cytosol] + Phosphate [cytosol] + H+ [cytosol] + Gly-Gln [cytosol]
   Genes: 1590_._594_._peg_._1873 or 1590_._594_._peg_._1871 or 1590_._594_._peg_._1872 or (1590_._594_._peg_._1869 or 1590_._594_._peg_._488 or 1590_._594_._peg_._507 or 1590_._594_._peg_._572 or 1590_._594_._peg_._666 or 1590_._594_._peg_._667 or 1590_._594_._peg_._884)

49. allantoin transport in via proton symport
   H+ [extracellular] + Allantoin [extracellular] <=> H+ [cytosol] + Allantoin [cytosol]
   Genes: 1590_._594_._peg_._1847

50. riboflavin transport in via proton symport
   H+ [extracellular] + Riboflavin [extracellular] <=> H+ [cytosol] + Riboflavin [cytosol]
   Genes: 1590_._594_._peg_._1501

51. D-alanine transport via proton symport, EC 2.A.3.1.-
   H+ [extracellular] + D-Alanine [extracellular] <=> H+ [cytosol] + D-Alanine [cytosol]
   Genes: (1590_._594_._peg_._1562 or 1590_._594_._peg_._1817 or 1590_._594_._peg_._2589) or (1590_._594_._peg_._1562 or 1590_._594_._peg_._1817 or 1590_._594_._peg_._2589)

52. D-galactose transport in via proton symport
   H+ [extracellular] + Galactose [extracellular] <=> H+ [cytosol] + Galactose [cytosol]
   Genes: 1590_._594_._peg_._1087

53. cytosine transport in via proton symport
   H+ [extracellular] + Cytosine [extracellular] <=> H+ [cytosol] + Cytosine [cytosol]
   Genes: 1590_._594_._peg_._1847

54. Na+/malate symporter
   L-Malate [extracellular] + Na+ [extracellular] <=> L-Malate [cytosol] + Na+ [cytosol]
   Genes: 1590_._594_._peg_._3239 or 1590_._594_._peg_._541

55. a-ketoglutarate/malate translocator, extracellular
   2-Oxoglutarate [cytosol] + L-Malate [extracellular] <=> 2-Oxoglutarate [extracellular] + L-Malate [cytosol]
   Genes: 1590_._594_._peg_._3228

56. Transport of a-ketoglutarate, extracellular, EC 2.A.1.6.-
   2-Oxoglutarate [extracellular] + H+ [extracellular] <=> 2-Oxoglutarate [cytosol] + H+ [cytosol]
   Genes: 1590_._594_._peg_._3239 or 1590_._594_._peg_._541

57. Maltose permease MAL31, EC 2.A.56.-.-
   H+ [extracellular] + L-Malate [extracellular] <=> H+ [cytosol] + L-Malate [cytosol]
   Genes: 1590_._594_._peg_._3239 or 1590_._594_._peg_._541

58. Thiamine transporter
   H+ [extracellular] + Thiamin [extracellular] <=> H+ [cytosol] + Thiamin [cytosol]
   Genes: 1590_._594_._peg_._1847

59. L-lactate reversible transport via proton symport
   H+ [extracellular] + L-Lactate [extracellular] <=> H+ [cytosol] + L-Lactate [cytosol]
   Genes: 1590_._594_._peg_._1559

60. L-lysine reversible transport via proton symport
   L-Lysine [extracellular] + H+ [extracellular] <=> L-Lysine [cytosol] + H+ [cytosol]
   Genes: 1590_._594_._peg_._3163

61. Glycine betaine transport via ABC system, EC 3.A.1.12.-
   H2O [cytosol] + ATP [cytosol] + BET [extracellular] => ADP [cytosol] + Phosphate [cytosol] + H+ [cytosol] + BET [cytosol]
   Genes: (1590_._594_._peg_._209 and 1590_._594_._peg_._210 and 1590_._594_._peg_._210) or 1590_._594_._peg_._209

62. Gly-Try ABC transporters, EC 3.A.1.5.-
   H2O [cytosol] + ATP [cytosol] + Gly-Tyr [extracellular] => ADP [cytosol] + Phosphate [cytosol] + H+ [cytosol] + Gly-Tyr [cytosol]
   Genes: 1590_._594_._peg_._1873 or 1590_._594_._peg_._1871 or 1590_._594_._peg_._1872 or (1590_._594_._peg_._1869 or 1590_._594_._peg_._488 or 1590_._594_._peg_._507 or 1590_._594_._peg_._572 or 1590_._594_._peg_._666 or 1590_._594_._peg_._667 or 1590_._594_._peg_._884)

63. ATP phosphohydrolase (ferric-ion-transporting), EC 3.6.3.30, 7.2.2.e
   H2O [cytosol] + ATP [cytosol] + fe3 [extracellular] => ADP [cytosol] + Phosphate [cytosol] + H+ [cytosol] + fe3 [cytosol]

64. Proton sodium antiport
   H+ [cytosol] + Na+ [extracellular] <=> H+ [extracellular] + Na+ [cytosol]
   Genes: (1590_._594_._peg_._1080 or 1590_._594_._peg_._182 or 1590_._594_._peg_._2163) or (1590_._594_._peg_._1006 or 1590_._594_._peg_._2337 or 1590_._594_._peg_._913) or (1590_._594_._peg_._1006 or 1590_._594_._peg_._2337 or 1590_._594_._peg_._913)

65. Nitrate reductase (Menaquinol-8)
   2 H+ [cytosol] + Nitrate [cytosol] + Menaquinol 8 [cytosol] <=> H2O [cytosol] + 2 H+ [extracellular] + Nitrite [cytosol] + Menaquinone 8 [cytosol]
   Genes: 1590_._594_._peg_._59 and 1590_._594_._peg_._60 and 1590_._594_._peg_._61 and 1590_._594_._peg_._62

66. manganese transport in via proton symport, EC 2.A.55.-.-
   Mn2+ [extracellular] + H+ [extracellular] => Mn2+ [cytosol] + H+ [cytosol]
   Genes: 1590_._594_._peg_._1959 or 1590_._594_._peg_._2560 or 1590_._594_._peg_._375 or 1590_._594_._peg_._735

67. cobalt transport in/out via permease (no H+)
   Co2+ [cytosol] <=> Co2+ [extracellular]
   Genes: 1590_._594_._peg_._1309

68. Nitrate reductase (Ubiquinol-8), EC 1.7.99.4
   2 H+ [cytosol] + Nitrate [cytosol] + Ubiquinol-8 [cytosol] => H2O [cytosol] + 2 H+ [extracellular] + Nitrite [cytosol] + Ubiquinone-8 [cytosol]
   Genes: 1590_._594_._peg_._59 and 1590_._594_._peg_._60 and 1590_._594_._peg_._61 and 1590_._594_._peg_._62

69. arsenobetaine transport in via ABC system
   H2O [cytosol] + ATP [cytosol] + ARSENOBETAINE [extracellular] => ADP [cytosol] + Phosphate [cytosol] + H+ [cytosol] + ARSENOBETAINE [cytosol]
   Genes: 1590_._594_._peg_._209 and 1590_._594_._peg_._210 and 1590_._594_._peg_._210

70. L-methionine S-oxide transport via ABC system
   H2O [cytosol] + ATP [cytosol] + L-Methionine S-oxide [extracellular] => ADP [cytosol] + Phosphate [cytosol] + H+ [cytosol] + L-Methionine S-oxide [cytosol]
   Genes: (1590_._594_._peg_._1237 or 1590_._594_._peg_._1619) and (1590_._594_._peg_._1238 or 1590_._594_._peg_._1618)

71. Mercury (Hg+2) ABC transporter
   H2O [cytosol] + ATP [cytosol] + Hg2+ [cytosol] => ADP [cytosol] + Phosphate [cytosol] + H+ [cytosol] + Hg2+ [extracellular]
   Genes: 1590_._594_._peg_._1838 or 1590_._594_._peg_._2830 or 1590_._594_._peg_._312

72. oligopeptide-transporting ATPase, EC 3.6.3.23, 3.A.1.5.-
   H2O [cytosol] + ATP [cytosol] + Ala-Leu [extracellular] => ADP [cytosol] + Phosphate [cytosol] + H+ [cytosol] + Ala-Leu [cytosol]
   Genes: 1590_._594_._peg_._1873 or 1590_._594_._peg_._1871 or 1590_._594_._peg_._1872 or (1590_._594_._peg_._1869 or 1590_._594_._peg_._488 or 1590_._594_._peg_._507 or 1590_._594_._peg_._572 or 1590_._594_._peg_._666 or 1590_._594_._peg_._667 or 1590_._594_._peg_._884)

73. oligopeptide-transporting ATPase, EC 3.6.3.23
   H2O [cytosol] + ATP [cytosol] + gly-asp-L [extracellular] => ADP [cytosol] + Phosphate [cytosol] + H+ [cytosol] + gly-asp-L [cytosol]
   Genes: 1590_._594_._peg_._1873 or 1590_._594_._peg_._1871 or 1590_._594_._peg_._1872 or (1590_._594_._peg_._1869 or 1590_._594_._peg_._488 or 1590_._594_._peg_._507 or 1590_._594_._peg_._572 or 1590_._594_._peg_._666 or 1590_._594_._peg_._667 or 1590_._594_._peg_._884)

74. cytochrome oxidase bd (menaquinol-8: 2 protons)
   0.5 O2 [cytosol] + 2 H+ [cytosol] + Menaquinol 8 [cytosol] => H2O [cytosol] + 2 H+ [extracellular] + Menaquinone 8 [cytosol]
   Genes: 1590_._594_._peg_._3013 or 1590_._594_._peg_._3012

75. monosaccharide-transporting ATPase, EC 3.6.3.17
   H2O [cytosol] + ATP [cytosol] + D-Ribose [extracellular] => ADP [cytosol] + Phosphate [cytosol] + H+ [cytosol] + D-Ribose [cytosol]
   Genes: 1590_._594_._peg_._1925

76. Hypoxanthine ion-coupled transport
   H+ [extracellular] + HYXN [extracellular] <=> H+ [cytosol] + HYXN [cytosol]
   Genes: 1590_._594_._peg_._1051 or 1590_._594_._peg_._2364

77. Crotono-betaine ABC transport
   H2O [cytosol] + ATP [cytosol] + crotonobetaine [extracellular] => ADP [cytosol] + Phosphate [cytosol] + H+ [cytosol] + crotonobetaine [cytosol]
   Genes: 1590_._594_._peg_._209 and 1590_._594_._peg_._210 and 1590_._594_._peg_._210

78. Dipeptide transport via ABC system (gly-pro-L), EC 3.A.1.5.-
   H2O [cytosol] + ATP [cytosol] + gly-pro-L [extracellular] => ADP [cytosol] + Phosphate [cytosol] + H+ [cytosol] + gly-pro-L [cytosol]
   Genes: 1590_._594_._peg_._1873 or 1590_._594_._peg_._1871 or 1590_._594_._peg_._1872 or (1590_._594_._peg_._1869 or 1590_._594_._peg_._488 or 1590_._594_._peg_._507 or 1590_._594_._peg_._572 or 1590_._594_._peg_._666 or 1590_._594_._peg_._667 or 1590_._594_._peg_._884)

79. Gly-Leu ABC transporters, EC 3.A.1.5.-
   H2O [cytosol] + ATP [cytosol] + Gly-Leu [extracellular] => ADP [cytosol] + Phosphate [cytosol] + H+ [cytosol] + Gly-Leu [cytosol]
   Genes: 1590_._594_._peg_._1873 or 1590_._594_._peg_._1871 or 1590_._594_._peg_._1872 or (1590_._594_._peg_._1869 or 1590_._594_._peg_._488 or 1590_._594_._peg_._507 or 1590_._594_._peg_._572 or 1590_._594_._peg_._666 or 1590_._594_._peg_._667 or 1590_._594_._peg_._884)

80. Biotin ABC transporter
   H2O [cytosol] + ATP [cytosol] + BIOT [extracellular] => ADP [cytosol] + Phosphate [cytosol] + H+ [cytosol] + BIOT [cytosol]
   Genes: 1590_._594_._peg_._235

81. ABC-type manganese permease complex, EC 3.6.3.35, 3.A.1.15.-, 7.2.2.c
   H2O [cytosol] + ATP [cytosol] + Mn2+ [extracellular] => ADP [cytosol] + Phosphate [cytosol] + Mn2+ [cytosol] + H+ [cytosol]
   Genes: 1590_._594_._peg_._3234 and 1590_._594_._peg_._3235 and 1590_._594_._peg_._3236

82. O2 transport via diffusion
   O2 [extracellular] <=> O2 [cytosol]

83. Dipeptide transport via ABC system (gly-glu)
   H2O [cytosol] + ATP [cytosol] + gly-glu-L [extracellular] => ADP [cytosol] + Phosphate [cytosol] + H+ [cytosol] + gly-glu-L [cytosol]
   Genes: 1590_._594_._peg_._1873 or 1590_._594_._peg_._1871 or 1590_._594_._peg_._1872 or (1590_._594_._peg_._1869 or 1590_._594_._peg_._488 or 1590_._594_._peg_._507 or 1590_._594_._peg_._572 or 1590_._594_._peg_._666 or 1590_._594_._peg_._667 or 1590_._594_._peg_._884)

84. oligopeptide-transporting ATPase, EC 3.6.3.23, 3.A.1.5.-
   H2O [cytosol] + ATP [cytosol] + Ala-Gln [extracellular] => ADP [cytosol] + Phosphate [cytosol] + H+ [cytosol] + Ala-Gln [cytosol]
   Genes: 1590_._594_._peg_._1873 or 1590_._594_._peg_._1871 or 1590_._594_._peg_._1872 or (1590_._594_._peg_._1869 or 1590_._594_._peg_._488 or 1590_._594_._peg_._507 or 1590_._594_._peg_._572 or 1590_._594_._peg_._666 or 1590_._594_._peg_._667 or 1590_._594_._peg_._884)

85. Uracil permease, EC 2.A.40.-.-
   H+ [extracellular] + Uracil [extracellular] <=> H+ [cytosol] + Uracil [cytosol]
   Genes: 1590_._594_._peg_._1847 or 1590_._594_._peg_._1220

86. ATP phosphohydrolase (polar-amino-acid-importing), EC 3.6.3.21, 7.4.2.1
   H2O [cytosol] + ATP [cytosol] + L-Glutamine [extracellular] => ADP [cytosol] + Phosphate [cytosol] + L-Glutamine [cytosol] + H+ [cytosol]
   Genes: 1590_._594_._peg_._1027

87. Dipeptide transport via ABC system (met-ala), EC 3.A.1.5.-
   H2O [cytosol] + ATP [cytosol] + met-L-ala-L [extracellular] => ADP [cytosol] + Phosphate [cytosol] + H+ [cytosol] + met-L-ala-L [cytosol]
   Genes: 1590_._594_._peg_._1873 or 1590_._594_._peg_._1871 or 1590_._594_._peg_._1872 or (1590_._594_._peg_._1869 or 1590_._594_._peg_._488 or 1590_._594_._peg_._507 or 1590_._594_._peg_._572 or 1590_._594_._peg_._666 or 1590_._594_._peg_._667 or 1590_._594_._peg_._884)

88. Dipeptide transport via ABC system (gly-asn), EC 3.A.1.5.-
   H2O [cytosol] + ATP [cytosol] + gly-asn-L [extracellular] => ADP [cytosol] + Phosphate [cytosol] + H+ [cytosol] + gly-asn-L [cytosol]
   Genes: 1590_._594_._peg_._1873 or 1590_._594_._peg_._1871 or 1590_._594_._peg_._1872 or (1590_._594_._peg_._1869 or 1590_._594_._peg_._488 or 1590_._594_._peg_._507 or 1590_._594_._peg_._572 or 1590_._594_._peg_._666 or 1590_._594_._peg_._667 or 1590_._594_._peg_._884)

89. Potassium uptake, EC 1.A.1.-.-
   K+ [extracellular] <=> K+ [cytosol]
   Genes: 1590_._594_._peg_._2609

90. oligopeptide-transporting ATPase, EC 3.6.3.23, 3.A.1.5.-
   H2O [cytosol] + ATP [cytosol] + Ala-His [extracellular] => ADP [cytosol] + Phosphate [cytosol] + H+ [cytosol] + Ala-His [cytosol]
   Genes: 1590_._594_._peg_._1873 or 1590_._594_._peg_._1871 or 1590_._594_._peg_._1872 or (1590_._594_._peg_._1869 or 1590_._594_._peg_._488 or 1590_._594_._peg_._507 or 1590_._594_._peg_._572 or 1590_._594_._peg_._666 or 1590_._594_._peg_._667 or 1590_._594_._peg_._884)

91. thiamine transport via ABC system, EC 7.6.2.p
   H2O [cytosol] + ATP [cytosol] + Thiamin [extracellular] => ADP [cytosol] + Phosphate [cytosol] + H+ [cytosol] + Thiamin [cytosol]
   Genes: 1590_._594_._peg_._682 and 1590_._594_._peg_._683

92. Myo-inositol transporter 1
   H+ [extracellular] + L-Inositol [extracellular] <=> H+ [cytosol] + L-Inositol [cytosol]
   Genes: 1590_._594_._peg_._795

93. CO2 transporter via diffusion
   CO2 [extracellular] <=> CO2 [cytosol]

94. nonpolar-amino-acid-transporting ATPase, EC 3.6.3.22
   H2O [cytosol] + ATP [cytosol] + L-Valine [extracellular] => ADP [cytosol] + Phosphate [cytosol] + H+ [cytosol] + L-Valine [cytosol]

95. Heme transport via ABC system
   H2O [cytosol] + ATP [cytosol] + Heme [extracellular] => ADP [cytosol] + Phosphate [cytosol] + Heme [cytosol] + H+ [cytosol]

96. Octadecanoate transport via proton symport
   H+ [extracellular] + ocdca [extracellular] => H+ [cytosol] + ocdca [cytosol]

97. spermidine transport via ABC system, EC 3.6.3.31
   H2O [cytosol] + ATP [cytosol] + Spermidine [extracellular] => ADP [cytosol] + Phosphate [cytosol] + H+ [cytosol] + Spermidine [cytosol]

98. ATP-dependent permease AUS1
   Lanosterol [extracellular] => Lanosterol [cytosol]

99. calcium transport in/out via proton antiporter, EC 2.A.19.-.-
   Ca2+ [extracellular] + H+ [cytosol] => Ca2+ [cytosol] + H+ [extracellular]

100. NADH dehydrogenase (demethylmenaquinone-8 & 2.8 protons), EC 1.6.5.3
   NAD [cytosol] + 2.8 H+ [extracellular] + 2-Demethylmenaquinol 8 [cytosol] => NADH [cytosol] + 3.8 H+ [cytosol] + 2-Demethylmenaquinone 8 [cytosol]

101. Pantothenate sodium symporter
   PAN [extracellular] + Na+ [extracellular] => PAN [cytosol] + Na+ [cytosol]

102. NMN permease
   Nicotinamide ribonucleotide [extracellular] => Nicotinamide ribonucleotide [cytosol]

103. sulfate transport in via proton symport, EC 2.A.53.-.-
   Sulfate [extracellular] + H+ [extracellular] => Sulfate [cytosol] + H+ [cytosol]

104. Menaquinone transport
   Menaquinone 7 [extracellular] => Menaquinone 7 [cytosol]

105. folate transport via proton simport
   H+ [extracellular] + Folate [extracellular] => H+ [cytosol] + Folate [cytosol]

106. chlorideion transport out via diffusion
   Cl- [extracellular] => Cl- [cytosol]

107. nonpolar-amino-acid-transporting ATPase, EC 3.6.3.22
   H2O [cytosol] + ATP [cytosol] + L-Isoleucine [extracellular] => ADP [cytosol] + Phosphate [cytosol] + H+ [cytosol] + L-Isoleucine [cytosol]

108. Copper transport via ABC system
   H2O [cytosol] + ATP [cytosol] + Cu2+ [extracellular] => ADP [cytosol] + Phosphate [cytosol] + Cu2+ [cytosol] + H+ [cytosol]
   Genes: 1590_._594_._peg_._1838 or 1590_._594_._peg_._2830 or 1590_._594_._peg_._312

109. Copper-transporting ATPase, EC 3.6.3.-, 3.6.3.4, 3.A.3.-.-
   H2O [cytosol] + ATP [cytosol] + Cu2+ [cytosol] => ADP [cytosol] + Phosphate [cytosol] + Cu2+ [extracellular] + H+ [cytosol]
   Genes: 1590_._594_._peg_._1838 or 1590_._594_._peg_._2830 or 1590_._594_._peg_._312

110. Mg2+-importing ATPase, EC 3.6.3.2, 7.2.2.m
   H2O [cytosol] + ATP [cytosol] + Mg [extracellular] => ADP [cytosol] + Phosphate [cytosol] + H+ [cytosol] + Mg [cytosol]

111. magnesium transport in/out via permease (no H+), EC 1.A.35.-.-
   Mg [cytosol] <=> Mg [extracellular]
   Genes: 1590_._594_._peg_._1309

Subsystem: Transport